# Histidine metabolism - Sulfolobus acidocaldarius N8
KEGG pathway sacn00340
Organism: Sulfolobus acidocaldarius N8 (Prokaryotes > Archaea > Thermoproteota > Sulfolobus)
Projected from a reference pathway through KEGG orthologs, so not all of it need apply to this organism.
Only part of this genome's gene assignments is listed here.
Class: Metabolism > Amino acid metabolism

Histidine biosynthesis, PRPP => histidine (module M00026, complete in this genome):
Step 1: 5-Phospho-alpha-D-ribose 1-diphosphate <=> 1-(5-Phospho-D-ribosyl)-ATP. 1-(5-Phospho-D-ribosyl)-ATP + Diphosphate <=> ATP + 5-Phospho-alpha-D-ribose 1-diphosphate (R01071, EC 2.4.2.17). Catalysed by ATP phosphoribosyltransferase: hisG (SacN8_07640).
Step 2: 1-(5-Phospho-D-ribosyl)-ATP => Phosphoribosyl-AMP. 1-(5-Phospho-D-ribosyl)-ATP + H2O <=> Phosphoribosyl-AMP + Diphosphate (R04035, EC 3.6.1.31). Catalysed by phosphoribosyl-ATP pyrophosphohydrolase: SacN8_07665.
Step 3: Phosphoribosyl-AMP => 5-(5-Phospho-D-ribosylaminoformimino)-1-(5-phosphoribosyl)-imidazole-4-carboxamide. Phosphoribosyl-AMP + H2O <=> 5-(5-Phospho-D-ribosylaminoformimino)-1-(5-phosphoribosyl)-imidazole-4-carboxamide (R04037, EC 3.5.4.19). Catalysed by phosphoribosyl-AMP cyclohydrolase: hisI (SacN8_07675).
Step 4: 5-(5-Phospho-D-ribosylaminoformimino)-1-(5-phosphoribosyl)-imidazole-4-carboxamide <=> N-(5'-Phospho-D-1'-ribulosylformimino)-5-amino-1-(5''-phospho-D-ribosyl)-4-imidazolecarboxamide (R04640, EC 5.3.1.16). Catalysed by phosphoribosylformimino-5-aminoimidazole carboxamide ribotide isomerase: SacN8_07645.
Step 5: N-(5'-Phospho-D-1'-ribulosylformimino)-5-amino-1-(5''-phospho-D-ribosyl)-4-imidazolecarboxamide => D-erythro-1-(Imidazol-4-yl)glycerol 3-phosphate. N-(5'-Phospho-D-1'-ribulosylformimino)-5-amino-1-(5''-phospho-D-ribosyl)-4-imidazolecarboxamide + L-Glutamine <=> D-erythro-1-(Imidazol-4-yl)glycerol 3-phosphate + 1-(5'-Phosphoribosyl)-5-amino-4-imidazolecarboxamide + L-Glutamate (R04558, EC 4.3.2.10). Catalysed by imidazole glycerol-phosphate synthase subunit HisF: SacN8_07655; imidazole glycerol-phosphate synthase subunit HisH: hisH (SacN8_07670).
Step 6: D-erythro-1-(Imidazol-4-yl)glycerol 3-phosphate => 3-(Imidazol-4-yl)-2-oxopropyl phosphate. D-erythro-1-(Imidazol-4-yl)glycerol 3-phosphate <=> 3-(Imidazol-4-yl)-2-oxopropyl phosphate + H2O (R03457, EC 4.2.1.19). Catalysed by imidazoleglycerol-phosphate dehydratase / histidinol-phosphatase: hisB (SacN8_07650).
Step 7: 3-(Imidazol-4-yl)-2-oxopropyl phosphate <=> L-Histidinol phosphate. L-Histidinol phosphate + 2-Oxoglutarate <=> 3-(Imidazol-4-yl)-2-oxopropyl phosphate + L-Glutamate (R03243, EC 2.6.1.9). Catalysed by histidinol-phosphate aminotransferase: SacN8_02230, SacN8_07635.
Step 8: L-Histidinol phosphate => L-Histidinol. L-Histidinol phosphate + H2O <=> L-Histidinol + Orthophosphate (R03013, EC 3.1.3.15). Catalysed by imidazoleglycerol-phosphate dehydratase / histidinol-phosphatase: hisB.
Step 9: L-Histidinol => L-Histidinal. L-Histidinol + NAD+ <=> L-Histidinal + NADH + H+ (R03012, EC 1.1.1.23). Catalysed by histidinol dehydrogenase: hisD (SacN8_07660).
Step 10: L-Histidinal => L-Histidine. L-Histidinal + H2O + NAD+ <=> L-Histidine + NADH + H+ (R01163, EC 1.1.1.23). Catalysed by histidinol dehydrogenase: hisD.

Further reactions:
  Imidazole-4-acetaldehyde => Imidazole-4-acetate. Imidazole-4-acetaldehyde + NAD+ + H2O <=> Imidazole-4-acetate + NADH + H+ (R04065, EC 1.2.1.3). Catalysed by aldehyde dehydrogenase (NAD+): SacN8_09080.

Modules complete in this genome:
  Histidine biosynthesis, PRPP => histidine (M00026)
